# Fluorobenzoate degradation - Achromobacter sp. JD417
KEGG pathway achj00364
Organism: Achromobacter sp. JD417 (Prokaryotes > Bacteria > Betaproteobacteria > Achromobacter)
Genes are placed on KEGG's reference pathway by orthology. The organism may not use every step.
Only part of this genome's gene assignments is listed here.
Class: Metabolism > Xenobiotics biodegradation and metabolism

## Reactions
* 3-Fluorocatechol => 2-Fluoro-cis,cis-muconate. 3-Fluorocatechol + Oxygen <=> 2-Fluoro-cis,cis-muconate (R08114, EC 1.13.11.1). Catalysed by catechol 1,2-dioxygenase: catA (LN047_23260).
* 5-Fluoromuconolactone => 2-Maleylacetate. 5-Fluoromuconolactone + H2O <=> 2-Maleylacetate + Hydrofluoric acid (R08120, EC 3.1.1.45). Catalysed by carboxymethylenebutenolidase: LN047_07670, LN047_22160.
* 4-Fluorocatechol => 3-Fluoro-cis,cis-muconate. 4-Fluorocatechol + Oxygen <=> 3-Fluoro-cis,cis-muconate (R08115, EC 1.13.11.1). Catalysed by catechol 1,2-dioxygenase: catA.
* 3-Fluoro-cis,cis-muconate <=> 4-Fluoromuconolactone (R08116, EC 5.5.1.1). Catalysed by muconate cycloisomerase: LN047_23265.
* 4-Fluoromuconolactone => 2-Maleylacetate. 4-Fluoromuconolactone + H2O <=> 2-Maleylacetate + Hydrofluoric acid (R08121, EC 3.1.1.45). Catalysed by carboxymethylenebutenolidase: LN047_07670, LN047_22160.
* 3-Fluorocyclohexadiene-cis,cis-1,2-diol-1-carboxylate => 3-Fluorocatechol. 3-Fluorocyclohexadiene-cis,cis-1,2-diol-1-carboxylate + NAD+ <=> 3-Fluorocatechol + NADH + CO2 + H+ (R08111, EC 1.3.1.25). Catalysed by dihydroxycyclohexadiene carboxylate dehydrogenase: LN047_23250.
* 5-Fluorocyclohexadiene-cis,cis-1,2-diol-1-carboxylate => 4-Fluorocatechol. 5-Fluorocyclohexadiene-cis,cis-1,2-diol-1-carboxylate + NAD+ <=> 4-Fluorocatechol + NADH + CO2 + H+ (R08112, EC 1.3.1.25). Catalysed by dihydroxycyclohexadiene carboxylate dehydrogenase: LN047_23250.
* 4-Fluorocyclohexadiene-cis,cis-1,2-diol-1-carboxylate => 4-Fluorocatechol. 4-Fluorocyclohexadiene-cis,cis-1,2-diol-1-carboxylate + NAD+ <=> 4-Fluorocatechol + NADH + CO2 + H+ (R08113, EC 1.3.1.25). Catalysed by dihydroxycyclohexadiene carboxylate dehydrogenase: LN047_23250.
